Biosynthesis of nucleotide sugars - Cognatishimia activa
KEGG pathway cact01250
Organism: Cognatishimia activa (Prokaryotes > Bacteria > Alphaproteobacteria > Cognatishimia)
The steps and any description are KEGG's general ones. This genome's genes are matched to them by orthology.
Only part of this genome's gene assignments is listed here.
Class: Pathway map

UDP-MurNAc biosynthesis, Fru-6P => UDP-MurNAc (module M00995, complete in this genome):
1) D-Fructose 6-phosphate => D-Glucosamine 6-phosphate. L-Glutamine + D-Fructose 6-phosphate <=> L-Glutamate + D-Glucosamine 6-phosphate (R00768, EC 2.6.1.16). Catalysed by glutamine---fructose-6-phosphate transaminase (isomerizing): glmS (HZ995_15645).
2) D-Glucosamine 6-phosphate => alpha-D-Glucosamine 1-phosphate. Reaction R02060.
3) alpha-D-Glucosamine 1-phosphate => N-Acetyl-alpha-D-glucosamine 1-phosphate. Acetyl-CoA + alpha-D-Glucosamine 1-phosphate <=> CoA + N-Acetyl-alpha-D-glucosamine 1-phosphate (R05332, EC 2.3.1.157). Catalysed by bifunctional UDP-N-acetylglucosamine pyrophosphorylase / glucosamine-1-phosphate N-acetyltransferase: glmU (HZ995_15640).
4) N-Acetyl-alpha-D-glucosamine 1-phosphate => UDP-N-acetyl-alpha-D-glucosamine. UTP + N-Acetyl-alpha-D-glucosamine 1-phosphate <=> Diphosphate + UDP-N-acetyl-alpha-D-glucosamine (R00416, EC 2.7.7.23). Catalysed by bifunctional UDP-N-acetylglucosamine pyrophosphorylase / glucosamine-1-phosphate N-acetyltransferase: glmU.
5) UDP-N-acetyl-alpha-D-glucosamine => UDP-N-acetyl-3-(1-carboxyvinyl)-D-glucosamine. Phosphoenolpyruvate + UDP-N-acetyl-alpha-D-glucosamine <=> UDP-N-acetyl-3-(1-carboxyvinyl)-D-glucosamine + Orthophosphate (R00660, EC 2.5.1.7). Catalysed by UDP-N-acetylglucosamine 1-carboxyvinyltransferase: murA (HZ995_09915).
6) UDP-N-acetyl-3-(1-carboxyvinyl)-D-glucosamine => UDP-N-acetylmuramate. UDP-N-acetylmuramate + NAD+ <=> UDP-N-acetyl-3-(1-carboxyvinyl)-D-glucosamine + NADH + H+ (R03191, EC 1.3.1.98). Catalysed by UDP-N-acetylmuramate dehydrogenase: murB (HZ995_15835). Alternatively: UDP-N-acetylmuramate + NADP+ <=> UDP-N-acetyl-3-(1-carboxyvinyl)-D-glucosamine + NADPH + H+ (R03192, EC 1.3.1.98). Catalysed by UDP-N-acetylmuramate dehydrogenase: murB.

dTDP-L-Rha biosynthesis, Glc-1P => dTDP-L-Rha (module M00793, complete in this genome):
1) D-Glucose 1-phosphate => dTDP-glucose. dTTP + D-Glucose 1-phosphate <=> Diphosphate + dTDP-glucose (R02328, EC 2.7.7.24). Catalysed by glucose-1-phosphate thymidylyltransferase: rfbA (HZ995_11995).
2) dTDP-glucose => dTDP-4-oxo-6-deoxy-D-glucose. dTDP-glucose <=> dTDP-4-oxo-6-deoxy-D-glucose + H2O (R06513, EC 4.2.1.46). Catalysed by dTDP-glucose 4,6-dehydratase: rfbB (HZ995_11975).
3) dTDP-4-oxo-6-deoxy-D-glucose <=> dTDP-4-dehydro-beta-L-rhamnose (R06514, EC 5.1.3.13). Catalysed by dTDP-4-dehydrorhamnose 3,5-epimerase: rfbC (HZ995_11970).
4) dTDP-4-dehydro-beta-L-rhamnose => dTDP-L-rhamnose. dTDP-L-rhamnose + NADP+ <=> dTDP-4-dehydro-beta-L-rhamnose + NADPH + H+ (R02777, EC 1.1.1.133). Catalysed by dTDP-4-dehydrorhamnose reductase: rfbD (HZ995_11980).

UDP-Glc biosynthesis, Glc => UDP-Glc (module M00549, complete in this genome):
1) alpha-D-Glucose => alpha-D-Glucose 6-phosphate. ATP + alpha-D-Glucose <=> ADP + alpha-D-Glucose 6-phosphate (R01786, EC 2.7.1.2). Catalysed by glucokinase: HZ995_04975.
2) alpha-D-Glucose 6-phosphate => D-Glucose 1-phosphate. D-Glucose 1-phosphate <=> alpha-D-Glucose 6-phosphate (R00959, EC 5.4.2.2). Catalysed by phosphoglucomutase: HZ995_01755.
3) D-Glucose 1-phosphate => UDP-glucose. Reaction R00289.

CMP-KDO biosynthesis, ribulose-5P => CMP-KDO (module M00063, partly present):
1) D-Ribulose 5-phosphate => D-Arabinose 5-phosphate. Reaction R01530.
2) D-Arabinose 5-phosphate => 3-Deoxy-D-manno-octulosonate 8-phosphate. 3-Deoxy-D-manno-octulosonate 8-phosphate + Orthophosphate <=> Phosphoenolpyruvate + D-Arabinose 5-phosphate + H2O (R03254, EC 2.5.1.55). Catalysed by 2-dehydro-3-deoxyphosphooctonate aldolase (KDO 8-P synthase): kdsA (HZ995_03435).
3) 3-Deoxy-D-manno-octulosonate 8-phosphate => 3-Deoxy-D-manno-octulosonate. Reaction R03350.
4) 3-Deoxy-D-manno-octulosonate => CMP-3-deoxy-D-manno-octulosonate. CTP + 3-Deoxy-D-manno-octulosonate <=> Diphosphate + CMP-3-deoxy-D-manno-octulosonate (R03351, EC 2.7.7.38). Catalysed by 3-deoxy-manno-octulosonate cytidylyltransferase (CMP-KDO synthetase): HZ995_05220.

UDP-MurNAc biosynthesis, anhMurNAc => UDP-MurNAc (module M00996, partly present):
1) 1,6-Anhydro-N-acetyl-beta-muramate => N-Acetylmuramic acid 6-phosphate. Reaction R12755.
2) N-Acetylmuramic acid 6-phosphate => N-Acetylmuramate. Reaction R11785.
3) N-Acetylmuramate => N-Acetylmuramic acid alpha-1-phosphate. N-Acetylmuramate + ATP <=> N-Acetylmuramic acid alpha-1-phosphate + ADP (R11024, EC 2.7.1.221). Catalysed by N-acetylmuramate 1-kinase: HZ995_06300.
4) N-Acetylmuramic acid alpha-1-phosphate => UDP-N-acetylmuramate. N-Acetylmuramic acid alpha-1-phosphate + UTP <=> UDP-N-acetylmuramate + Diphosphate (R11025, EC 2.7.7.99). Catalysed by N-acetyl-alpha-D-muramate 1-phosphate uridylyltransferase: HZ995_06295.

Further reactions:
* UDP-glucose <=> UDP-alpha-D-galactose (R00291, EC 5.1.3.2). Catalysed by UDP-glucose 4-epimerase: galE (HZ995_01850).
* alpha-D-Glucose 6-phosphate <=> D-Fructose 6-phosphate (R13199, EC 5.3.1.9). Catalysed by glucose-6-phosphate isomerase: pgi (HZ995_14765).
* N-Acetyl-D-glucosamine => N-Acetyl-alpha-D-glucosamine 1-phosphate. N-Acetyl-D-glucosamine + ATP <=> N-Acetyl-alpha-D-glucosamine 1-phosphate + ADP (R08968, EC 2.7.1.162, 2.7.1.-). Catalysed by N-acetylmuramate 1-kinase: HZ995_06300.

Modules complete in this genome:
* UDP-Glc biosynthesis, Glc => UDP-Glc (M00549)
* dTDP-L-Rha biosynthesis, Glc-1P => dTDP-L-Rha (M00793)
* UDP-GlcNAc biosynthesis, prokaryotes, Fru-6P => UDP-GlcNAc (M00909)
* UDP-MurNAc biosynthesis, Fru-6P => UDP-MurNAc (M00995)
